Citric Acid Cycle in Nitrosomonas europaea
Subsystem of iGC535_Methane (abzuniga22/gem3), a genome-scale metabolic model of Nitrosomonas europaea. It holds 4 reactions and 11 genes.

1. Isocitrate dehydrogenase (NADP) (ICDHyr), EC 1.1.1.42
   Isocitrate + NADP+ <=> 2-Oxoglutarate + CO2 + NADPH  (cytosol)
   Genes: ALW85_RS09005
   Note: Reaction included by getModelFromHomology

2. 2-Oxogluterate dehydrogenase (AKGDH), EC 1.2.1.52, 1.2.4.2, 1.8.1.4
   2-Oxoglutarate + CoA + NAD+ => CO2 + NADH + Succinyl-CoA  (cytosol)
   Genes: ((ALW85_RS12380) or (ALW85_RS04040) or (ALW85_RS11260) or (ALW85_RS12095)) or ((ALW85_RS12375) and (ALW85_RS12380))
   Note: Reaction included by getModelFromHomology

3. Succinyl-CoA synthetase (ADP-forming) (SUCOAS), EC 6.2.1.5
   ATP + CoA + Succinate <=> ADP + Phosphate + Succinyl-CoA  (cytosol)
   Genes: (ALW85_RS00270) and (ALW85_RS00275)
   Note: Reaction included by getModelFromHomology

4. Fumarate reductase (FRD2)
   Fumarate + Menaquinol 8 => Menaquinone 8 + Succinate  (cytosol)
   Genes: ALW85_RS05450 and ALW85_RS05455 and ALW85_RS12360